. (ModelSEED/MicrobiomeNotebooks): genome-scale metabolic model of Bacteroides intestinalis DSM 17393
File Bacteroides-intestinalis-DSM-17393-MAF-2 in the GitHub repository ModelSEED/MicrobiomeNotebooks.

The model has 1190 reactions, 1151 metabolites and 923 genes. Metabolites by compartment: cytosol 1083, extracellular 68.
The model file names no subsystems; reactions are grouped by the subsystem or pathway that their identifiers have in BiGG, VMH, KEGG or MetaCyc, so a group may be only a fragment of its pathway.

Subsystems (reactions, genes):
- Reactions with no subsystem: 254, 299
- Transport: 79, 95
- Exchange and demand reactions: 72, 0
- Purine metabolism: 71, 52
- Pyrimidine metabolism: 57, 32
- Fatty acid biosynthesis: 38, 30
- Porphyrin and chlorophyll metabolism: 29, 17
- Arginine and proline metabolism: 24, 21
- Glycine, serine and threonine metabolism: 24, 27
- Galactose metabolism: 22, 63
- Cysteine and methionine metabolism: 20, 21
- Pentose and glucuronate interconversions: 19, 23
- Alanine, aspartate and glutamate metabolism: 19, 36
- Phenylalanine, tyrosine and tryptophan biosynthesis: 19, 19
- Folate biosynthesis: 17, 19
- Glycolysis / Gluconeogenesis: 16, 27
- Fructose and mannose metabolism: 15, 15
- Nicotinate and nicotinamide metabolism: 15, 14
- Lysine biosynthesis: 15, 9
- Histidine metabolism: 14, 15
- Valine, leucine and isoleucine biosynthesis: 14, 9
- Pentose phosphate pathway: 14, 20
- Pantothenate and CoA biosynthesis: 13, 9
- Terpenoid backbone biosynthesis: 13, 9
- Amino sugar and nucleotide sugar metabolism: 13, 15
- Lipopolysaccharide biosynthesis: 12, 20
- Methane metabolism: 11, 5
- Glyoxylate and dicarboxylate metabolism: 11, 8
- Pyruvate metabolism: 11, 11
- Starch and sucrose metabolism: 10, 48
- Vitamin B6 metabolism: 10, 8
- Citrate cycle (TCA cycle): 10, 13
- Riboflavin metabolism: 10, 5
- One carbon pool by folate: 10, 9
- biotin biosynthesis I: 10, 11
- Thiamine metabolism: 9, 8
- Glycerophospholipid metabolism: 9, 5
- Streptomycin biosynthesis: 8, 11
- Fatty Acid Degradation: 8, 1
- Propanoate metabolism: 8, 13
- Peptidoglycan biosynthesis: 7, 6
- Biotin metabolism: 7, 7
- methanofuran biosynthesis: 6, 0
- Valine, leucine and isoleucine degradation: 5, 4
- Lysine degradation: 5, 2
- Benzoate degradation: 5, 1
- Butanoate metabolism: 4, 11
- archaetidylserine and archaetidylethanolamine biosynthesis: 4, 0
- superpathway of chorismate metabolism: 3, 4
- Inositol phosphate metabolism: 3, 2
- Sulfur metabolism: 3, 7
- Tryptophan metabolism: 3, 1
- D-Glutamine and D-glutamate metabolism: 3, 3
- Glycerolipid metabolism: 3, 5
- Taurine and hypotaurine metabolism: 2, 2
- Phenylalanine metabolism: 2, 8
- Carbon fixation in photosynthetic organisms: 2, 5
- Lipoic acid metabolism: 2, 1
- Ubiquinone and other terpenoid-quinone biosynthesis: 2, 6
- Nitrogen metabolism: 2, 1
- Glutathione metabolism: 2, 8
- Tyrosine metabolism: 2, 1
- D-Alanine metabolism: 2, 2
- aerobic respiration I (cytochrome c): 2, 5
- beta-Alanine metabolism: 2, 2
- long-chain fatty acid activation: 2, 7
- superpathway of fucose and rhamnose degradation: 2, 4
- archaetidylinositol biosynthesis: 2, 1
- coenzyme M biosynthesis I: 2, 0
- methylglyoxal degradation VI: 1, 1
- superpathway of (Kdo)2-lipid A biosynthesis: 1, 1
- D-arabinose degradation II: 1, 1
- 2-deoxy-D-glucose 6-phosphate degradation: 1, 1
- spermine and spermidine degradation I: 1, 1
- Steroid hormone biosynthesis: 1, 15
- L-lysine biosynthesis I: 1, 1
- 1,3-propanediol biosynthesis (engineered): 1, 1
- superoxide radicals degradation: 1, 1
- rubber biosynthesis: 1, 1
- heterolactic fermentation: 1, 1
- superpathway of methylglyoxal degradation: 1, 1
- vancomycin resistance I: 1, 1
- acetoin degradation: 1, 1
- ophiobolin F biosynthesis: 1, 1
- enterobacterial common antigen biosynthesis: 1, 3
- phenylmercury acetate degradation: 1, 2
- Carotenoid biosynthesis: 1, 1
- L-methionine salvage from L-homocysteine: 1, 1
- Carbon fixation pathways in prokaryotes: 1, 2
- Caprolactam degradation: 1, 1
- Aminobenzoate degradation: 1, 4
- 9-decynoate biosynthesis: 1, 7
- muropeptide degradation: 1, 1
- sedoheptulose bisphosphate bypass: 1, 2
- superpathway of purine nucleotides de novo biosynthesis II: 1, 1
- pentose phosphate pathway (oxidative branch) I: 1, 1
- Sphingolipid metabolism: 1, 1
- lactate biosynthesis (archaea): 1, 1
- pyruvate fermentation to acetate and lactate I: 1, 1
- superpathway of branched chain amino acid biosynthesis: 1, 1
- ATP biosynthesis: 1, 7
- thiamine diphosphate biosynthesis I (E. coli): 1, 1
- biotin biosynthesis II: 1, 1
- methylerythritol phosphate pathway I: 1, 1
- UDP-N-acetyl-beta-L-fucosamine biosynthesis: 1, 1
- lipoate biosynthesis and incorporation III (Bacillus): 1, 1
- mycobacterial sulfolipid biosynthesis: 1, 1
- thioredoxin pathway: 1, 1
- autoinducer AI-2 degradation: 1, 1
- glycogen degradation I: 1, 1
- thiazole component of thiamine diphosphate biosynthesis I: 1, 1
- tetrahydromethanopterin biosynthesis: 1, 1
- phosphopantothenate biosynthesis III (archaebacteria): 1, 1
- aminopropanol phosphate biosynthesis II: 1, 0
- L-lysine degradation VII: 1, 0

Biomass reaction GramNegativeBiomass: 0.0332 DNA + 0.6256 Protein + 0.2202 mRNA + 0.00548423 CoM + 0.00548423 5-O-({[(2S)-1-{[(1S)-1-carboxylato-4-{[(1S)-1-carboxylato-4-{[(1S)-1,3-dicarboxylatopropyl]amino}-4-oxobutyl]amino}-4-oxobutyl]amino}-1-oxopropan-2-yl]oxy}phosphinato)-1-deoxy-1-(8-hydroxy-2,4-dioxo-2H-pyrimido[4,5-b]quinolin-3-id-10(4H)-yl)-D-ribitol + 0.00548423 Calomide + 0.00548423 HTP + 0.00548423 Tetrahydrofolate + 0.00548423 Acetyl-CoA + 0.00548423 CoA + 0.00548423 NAD + 0.00548423 NADH + 0.00548423 NADP + 0.00548423 NADPH + 0.00548423 Succinyl-CoA + 0.00548423 methanofuran b + 0.00548423 Putrescine + 0.00548423 Spermidine + 0.00548423 ACP + 0.0106068 2,3-bis-O-geranylgeranyl-sn-glycero-1-phosphoethanolamine + 0.0106068 (2S)-2,3-bis{[(3R,7R,11R)-3,7,11,15-tetramethylhexadecyl]oxy}propyl (1S,2R,3S,4S,5R,6R)-2,3,4,6-tetrahydroxy-5-(phosphonatooxy)cyclohexyl phosphate + 0.0106068 2,3-O-diphytanyl-sn-glycero-1-phospho-myo-inositol + 0.0106068 2,3-O-phytanyl-sn-glycero-1-phosphoethanolamine + 0.0106068 (2S,8S,12E,16E,20E)-2-azaniumyl-13,17,21,25-tetramethyl-5-oxido-8-{[(2E,6E,10E)-3,7,11,15-tetramethylhexadeca-2,6,10,14-tetraen-1-yl]oxy}-4,6,10-trioxa-5-phosphahexacosa-12,16,20,24-tetraen-1-oate 5-oxide + 0.0106068 (2S,8S,13R,17R,21R)-2-azaniumyl-13,17,21,25-tetramethyl-5-oxido-8-{[(3R,7R,11R)-3,7,11,15-tetramethylhexadecyl]oxy}-4,6,10-trioxa-5-phosphahexacosan-1-oate 5-oxide + 0.00432681 UDP-glucose + 0.00432681 UDP-galactose + 0.00432681 UDP-N-acetyl-D-galactosamine + 0.00432681 UDPglucuronate + 40 ATP + 40 H2O => 0.00548423 Dimethylbenzimidazole + 0.00548423 Cobinamide + 39.9945 ADP + 0.00548423 apo-ACP + 39.9945 Phosphate + 40 H+ + Biomass